One subsystem of Lactobacillus_delbrueckii_subsp__bulgaricus_ATCC_11842_SEED_model (Waschina/gapseqEval), a genome-scale metabolic model of Lactobacillus delbrueckii: 11 reactions.
The model file names no subsystems; reactions are grouped by the subsystem or pathway that their identifiers have in BiGG, VMH, KEGG or MetaCyc, so a group may be only a fragment of its pathway.

- S-Adenosyl-L-methionine + 2-Octaprenyl-6-hydroxyphenol => 2-Octaprenyl-6-methoxyphenol + H+ + S-Adenosyl-homocysteine in the cytosol_0. S adenosyl L methionine 3 all trans octaprenylbenzene 1 2 diol 2 O methyltransferase (EC 2.1.1.222), encoded by unknown gene.
- 2-Octaprenyl-6-methoxy-1,4-benzoquinone + S-Adenosyl-L-methionine => S-Adenosyl-homocysteine + H+ + 2-Octaprenyl-3-methyl-6-methoxy-1,4-benzoquinone in the cytosol_0. rxn03397_c0 (EC 2.1.1.201), encoded by unknown gene.
- NADPH + H+ + O2 + 2-Octaprenyl-3-methyl-6-methoxy-1,4-benzoquinone => NADP + 2-Octaprenyl-3-methyl-5-hydroxy-6-methoxy-1,4-benzoquinone + H2O in the cytosol_0. 2 Octaprenyl 3 methyl 6 methoxy 1 4 benzoquinone NADPH2 oxygen oxidoreductase (EC 1.14.13.-), encoded by unknown gene.
- S-Adenosyl-L-methionine + 2-Octaprenyl-3-methyl-5-hydroxy-6-methoxy-1,4-benzoquinone => Ubiquinone-8 + H+ + S-Adenosyl-homocysteine in the cytosol_0. 3-demethylubiquinone-9 3-o-methyltransferase (EC 2.1.1.64), encoded by unknown gene.
- 4-Hydroxybenzoate + Farnesylfarnesylgeraniol => 3-Octaprenyl-4-hydroxybenzoate + PPi + H+ in the cytosol_0. all trans octaprenyl diphosphate 4 hydroxybenzoate 3 octaprenyltransferase (EC 2.5.1.-, 2.5.1.39), encoded by unknown gene.
- H+ + 3-Octaprenyl-4-hydroxybenzoate => 2-Octaprenylphenol + CO2 in the cytosol_0. 3 octaprenyl 4 hydroxybenzoate carboxy lyase (EC 4.1.1.-), encoded by unknown gene.
- 4-Hydroxybenzoate + Pyruvate => Chorismate in the cytosol_0. chorismate pyruvate-lyase (4-hydroxybenzoate-forming) (EC 4.1.3.40), encoded by unknown gene.
- Chorismate => Isochorismate in the cytosol_0. Chorismate hydroxymutase (EC 5.4.4.2, 5.4.99.6), encoded by unknown gene.
- 2-Oxoglutarate + L-Tyrosine => L-Glutamate + p-hydroxyphenylpyruvate in the cytosol_0. L-Tyrosine:2-oxoglutarate aminotransferase (EC 2.6.1.1, 2.6.1.5, 2.6.1.57), encoded by unknown gene.
- SHCHC => H2O + Succinylbenzoate in the cytosol_0. 1R 6R 6 hydroxy 2 succinylcyclohexa 2 4 diene 1 carboxylate hydrolyase 2 succinylbenzoate forming (EC 4.2.1.113), encoded by unknown gene.
- CoA + ATP + Succinylbenzoate => PPi + Succinylbenzoyl-CoA + AMP + H+ in the cytosol_0. O-Succinylbenzoate:CoA ligase (AMP-forming) (EC 6.2.1.26), encoded by unknown gene.

Subsystem: Ubiquinone and other terpenoid-quinone biosynthesis